Lactobacillus plantarum strain P42 (Tjmoutinho/Lactobacillus): Retinol metabolism
Organism: Lactiplantibacillus plantarum
4 reactions and 6 genes.
The model file names no subsystems; reactions are grouped by the subsystem or pathway that their identifiers have in BiGG, VMH, KEGG or MetaCyc, so a group may be only a fragment of its pathway.

1. Palmitoyl-CoA:retinol O-acyltransferase, EC 2.3.1.76
   Palmitoyl-CoA + Retinol <-> CoA + Retinol palmitate  (cytosol)
   Genes: 1590_._329_._peg_._1551

2. Acyl-CoA:retinol O-acyltransferase, EC 2.3.1.76
   Retinol + Acyl-CoA <-> CoA + H+ + Retinyl ester  (cytosol)
   Genes: 1590_._329_._peg_._1551

3. Retinol:NAD+ oxidoreductase, EC 1.1.1.1, 1.1.1.105
   NAD + Retinol <-> NADH + H+ + Retinal  (cytosol)
   Genes: 1590_._329_._peg_._1137 or 1590_._329_._peg_._1669 or 1590_._329_._peg_._2145 or 1590_._329_._peg_._269 or 1590_._329_._peg_._643

4. Palmitoyl-CoA:retinol O-acyltransferase, EC 2.3.1.76
   Palmitoyl-CoA + 11-cis-Retinol <-> CoA + 11-cis-Retinyl palmitate  (cytosol)
   Genes: 1590_._329_._peg_._1551

Genes: 1590_._329_._peg_._1551, 1590_._329_._peg_._1137, 1590_._329_._peg_._1669, 1590_._329_._peg_._2145, 1590_._329_._peg_._269, 1590_._329_._peg_._643